Glycolysis / Gluconeogenesis in an organism or community that the file does not name
Subsystem of SRR9206171.asm1 (Gibbons-Lab/2021_microbiome_course_data), a genome-scale metabolic model of an organism or community that the file does not name. It holds 29 reactions and 36 genes.
The model file names no subsystems; reactions are grouped by the subsystem or pathway that their identifiers have in BiGG, VMH, KEGG or MetaCyc, so a group may be only a fragment of its pathway.

reaction | equation | compartment | EC | gene rule | PMID
ALCD2y: Alcohol dehydrogenase (ethanol, NADP) | Ethanol + Nicotinamide adenine dinucleotide phosphate <-> Acetaldehyde + H+ + Nicotinamide adenine dinucleotide phosphate - reduced | cytosol | 1.1.1.1, 1.1.1.184, 1.1.1.2, 1.1.1.21, 1.1.1.71 | k141_0_136 | -
ENO: Enolase | D-Glycerate 2-phosphate <-> H2O + Phosphoenolpyruvate | cytosol | 4.2.1.11 | k141_30_302 | -
PYK: Pyruvate kinase | ADP + H+ + Phosphoenolpyruvate -> ATP + Pyruvate | cytosol | 2.7.1.40 | k141_36_22 or k141_8_57 | -
LDH_L: L-lactate dehydrogenase | L-Lactate + Nicotinamide adenine dinucleotide <-> H+ + Nicotinamide adenine dinucleotide - reduced + Pyruvate | cytosol | 1.1.1.27 | k141_30_323 | -
PDH: Pyruvate dehydrogenase | Coenzyme A + Nicotinamide adenine dinucleotide + Pyruvate -> Acetyl-CoA + CO2 + Nicotinamide adenine dinucleotide - reduced | cytosol | 1.2.1.51, 1.2.4.1, 1.8.1.4, 2.3.1.12 | k141_39_46 or k141_47_172 | -
POR_syn: Pyruvate-ferredoxin oxidoreductase | Coenzyme A + 2 Oxidized ferredoxin + Pyruvate -> Acetyl-CoA + CO2 + 2 Reduced ferredoxin + H+ | cytosol | 1.2.7.1, 1.2.7.11 | k141_8_28 or (k141_47_154 and k141_47_155 and k141_47_156 and k141_8_28) | -
PPS: Phosphoenolpyruvate synthase | ATP + H2O + Pyruvate -> AMP + 2 H+ + Phosphoenolpyruvate + Phosphate | cytosol | 2.7.9.2 | k141_31_62 | -
G1PP: Glucose-1-phosphatase | D-Glucose 1-phosphate + H2O -> D-Glucose + Phosphate | cytosol | 3.1.3.10 | k141_34_20 | -
GALM1: Aldose 1-epimerase (glucose) | D-Glucose (glc__bD_c) <-> D-Glucose (glc__D_c) | cytosol | - | k141_44_22 | -
HEX1: Hexokinase (D-glucose:ATP) | ATP + D-Glucose -> ADP + D-Glucose 6-phosphate + H+ | cytosol | 2.7.1.1, 2.7.1.2 | k141_26_82 or k141_30_38 | -
G6PP: Glucose-6-phosphate phosphatase | D-Glucose 6-phosphate + H2O -> D-Glucose + Phosphate | cytosol | 3.1.3.58, 3.1.3.9 | k141_34_20 | -
PGI: Glucose-6-phosphate isomerase | D-Glucose 6-phosphate <-> D-Fructose 6-phosphate | cytosol | 5.3.1.9 | k141_0_2 | -
F6PA: Fructose 6-phosphate aldolase | D-Fructose 6-phosphate <-> Dihydroxyacetone + Glyceraldehyde 3-phosphate | cytosol | 4.1.2 | k141_42_1 | -
FBA: Fructose-bisphosphate aldolase | D-Fructose 1,6-bisphosphate <-> Dihydroxyacetone phosphate + Glyceraldehyde 3-phosphate | cytosol | 4.1.2.13 | k141_30_214 or k141_47_118 | -
TPI: Triose-phosphate isomerase | Dihydroxyacetone phosphate <-> Glyceraldehyde 3-phosphate | cytosol | 5.3.1.1 | k141_28_60 or k141_50_159 | -
GAPD: Glyceraldehyde-3-phosphate dehydrogenase | Glyceraldehyde 3-phosphate + Nicotinamide adenine dinucleotide + Phosphate <-> 3-Phospho-D-glyceroyl phosphate + H+ + Nicotinamide adenine dinucleotide - reduced | cytosol | 1.2.1.12, 1.2.1.59 | k141_56_29 | -
PGK: Phosphoglycerate kinase | 3-Phospho-D-glycerate + ATP <-> 3-Phospho-D-glyceroyl phosphate + ADP | cytosol | 2.7.2.3 | k141_28_60 | -
G6PI3: Glucose 6 phosphate isomerase | Beta D glucose 6 phosphate <-> D-Fructose 6-phosphate | cytosol | 5.3.1.9 | k141_0_2 | -
PFK: Phosphofructokinase | ATP + D-Fructose 6-phosphate -> ADP + D-Fructose 1,6-bisphosphate + H+ | cytosol | 2.7.1.11 | k141_0_105 or k141_34_144 or (k141_0_105 and k141_34_144) | -
FBP: Fructose-bisphosphatase | D-Fructose 1,6-bisphosphate + H2O -> D-Fructose 6-phosphate + Phosphate | cytosol | 3.1.3.11 | k141_8_34 | -
PGI1c: Glucose-6-phosphateisomerase,glycosome | Alpha-D-glucose 6 phosphate <-> D-Fructose 6-phosphate | cytosol | - | k141_0_2 | -
PFK_ppi: Phosphofructokinase (ppi-dependent | D-Fructose 1,6-bisphosphate + H+ + Phosphate -> D-Fructose 6-phosphate + Diphosphate | cytosol | 2.7.1.90 | k141_34_144 | -
G1PPpp: Glucose-1-phosphatase | D-Glucose 1-phosphate + H2O -> D-Glucose + Phosphate | periplasm | 3.1.3.10 | k141_67_44 | -
GCCc: Glycine-cleavage complex | Dihydrolipolprotein H2S2X + Nicotinamide adenine dinucleotide -> H+ + Lipoylprotein S2X + Nicotinamide adenine dinucleotide - reduced | cytosol | 1.8.1.4 | k141_39_46 or k141_47_172 or (k141_39_46 and k141_47_172) or (k141_30_263 and k141_30_324 and k141_47_172) | -
PEPCK_re: Phosphoenolpyruvate carboxykinase (GTP) | GTP + Oxaloacetate -> CO2 + GDP + Phosphoenolpyruvate | cytosol | 4.1.1.32 | k141_30_74 | -
PGCM: Phosphoglucomutase | D-Glucose 1-phosphate <-> Alpha-D-glucose 6 phosphate | cytosol | 5.4.2.2, 5.4.2.5 | k141_47_188 | -
PGM: Phosphoglycerate mutase | D-Glycerate 2-phosphate <-> 3-Phospho-D-glycerate | cytosol | 5.4.2.1, 5.4.2.11, 5.4.2.12 | k141_34_61 or k141_47_116 | -
GLBRAN2: 1,4-alpha-glucan branching enzyme (glycogen -> bglycogen) | Glycogen C6H10O5 -> Branching glycogen | cytosol | 2.4.1.18 | k141_34_246 or k141_38_24 | -
GLDBRAN2: Glycogen debranching enzyme (bglycogen -> glycogen) | Branching glycogen -> Glycogen C6H10O5 | cytosol | 2.4.1.18 | k141_50_187 | -